A KEGG organism pathway
Organism: Salmonella enterica subsp. enterica serovar 4,[5],12:i:- 08-1736 (Prokaryotes > Bacteria > Enterobacteria > Salmonella)
Derived from the reference map by orthology, which does not show that the pathway is active here.

## Reaction sequence 1 (genes listed for only part of it)
1) L-Glutamate => 4-Aminobutanoate. Reaction R00261. No gene is listed for this step.
2) 4-Aminobutanoate <=> Succinate semialdehyde. 4-Aminobutanoate + 2-Oxoglutarate <=> Succinate semialdehyde + L-Glutamate (R01648, EC 2.6.1.19). Catalysed by 4-aminobutyrate aminotransferase / (S)-3-amino-2-methylpropionate transaminase / 5-aminovalerate transaminase: SE451236_20055.
3) Succinate semialdehyde => Succinate. Succinate semialdehyde + NAD+ + H2O <=> Succinate + NADH + H+ (R00713, EC 1.2.1.16, 1.2.1.24). Catalysed by succinate-semialdehyde dehydrogenase / glutarate-semialdehyde dehydrogenase: SE451236_05620, gabD (SE451236_20050); succinate-semialdehyde dehydrogenase: SE451236_13505. Alternatively: Succinate semialdehyde + NADP+ + H2O <=> Succinate + NADPH + H+ (R00714, EC 1.2.1.16, 1.2.1.79). Catalysed by succinate-semialdehyde dehydrogenase / glutarate-semialdehyde dehydrogenase: SE451236_05620, gabD; succinate-semialdehyde dehydrogenase: SE451236_13505.

## Further reactions
- L-Glutamate <=> Ammonia + 2-Oxoglutarate. L-Glutamate + NAD+ + H2O <=> 2-Oxoglutarate + Ammonia + NADH + H+ (R00243, EC 1.4.1.3). Catalysed by glutamate dehydrogenase (NAD(P)+): SE451236_14915.
- L-Glutamate <=> Ammonia + 2-Oxoglutarate. L-Glutamate + NADP+ + H2O <=> 2-Oxoglutarate + Ammonia + NADPH + H+ (R00248, EC 1.4.1.13, 1.4.1.3, 1.4.1.4). Catalysed by glutamate dehydrogenase (NAD(P)+): SE451236_14915; glutamate dehydrogenase (NADP+): SE451236_12360; glutamate synthase (NADPH) large chain: gltB (SE451236_22765); glutamate synthase (NADPH) small chain: SE451236_22770.
- L-Glutamine + 2-Oxoglutarate => L-Glutamate. 2 L-Glutamate + NADP+ <=> L-Glutamine + 2-Oxoglutarate + NADPH + H+ (R00114, EC 1.4.1.13). Catalysed by glutamate synthase (NADPH) large chain: gltB; glutamate synthase (NADPH) small chain: SE451236_22770.
- L-Glutamate => L-Glutamine. ATP + L-Glutamate + Ammonia <=> ADP + Orthophosphate + L-Glutamine (R00253, EC 6.3.1.2). Catalysed by glutamine synthetase: glnA (SE451236_00870).
- L-Glutamine => Ammonia + L-Glutamate. L-Glutamine + H2O <=> L-Glutamate + Ammonia (R00256, EC 3.5.1.2, 6.3.5.5). Catalysed by glutaminase: SE451236_13510; carbamoyl-phosphate synthase large subunit: carB (SE451236_06345); carbamoyl-phosphate synthase small subunit: SE451236_06340.
- L-Glutamine => Carbamoyl phosphate. 2 ATP + L-Glutamine + HCO3- + H2O <=> 2 ADP + Orthophosphate + L-Glutamate + Carbamoyl phosphate (R00575, EC 6.3.5.5). Catalysed by carbamoyl-phosphate synthase large subunit: carB; carbamoyl-phosphate synthase small subunit: SE451236_06340.
- 2-Oxoglutaramate => 2-Oxoglutarate. 2-Oxoglutaramate + H2O <=> 2-Oxoglutarate + Ammonia (R00269, EC 3.5.1.3). Catalysed by omega-amidase: SE451236_07570.
- L-Glutamine => D-Glucosamine 6-phosphate. L-Glutamine + D-Fructose 6-phosphate <=> L-Glutamate + D-Glucosamine 6-phosphate (R00768, EC 2.6.1.16). Catalysed by glutamine---fructose-6-phosphate transaminase (isomerizing): SE451236_01590.
- L-Glutamine => 5-Phosphoribosylamine. 5-Phosphoribosylamine + Diphosphate + L-Glutamate <=> L-Glutamine + 5-Phospho-alpha-D-ribose 1-diphosphate + H2O (R01072, EC 2.4.2.14). Catalysed by amidophosphoribosyltransferase: SE451236_18010.
- (S)-1-Pyrroline-5-carboxylate <=> L-Glutamate. (S)-1-Pyrroline-5-carboxylate + NAD+ + 2 H2O <=> L-Glutamate + NADH + H+ (R00707, EC 1.2.1.88). Catalysed by RHH-type transcriptional regulator, proline utilization regulon repressor / proline dehydrogenase / delta 1-pyrroline-5-carboxylate dehydrogenase: putA (SE451236_11460).
- (S)-1-Pyrroline-5-carboxylate <=> L-Glutamate. (S)-1-Pyrroline-5-carboxylate + NADP+ + 2 H2O <=> L-Glutamate + NADPH + H+ (R00708, EC 1.2.1.88). Catalysed by RHH-type transcriptional regulator, proline utilization regulon repressor / proline dehydrogenase / delta 1-pyrroline-5-carboxylate dehydrogenase: putA.
- L-Alanine <=> Pyruvate. L-Alanine + 2-Oxoglutarate <=> Pyruvate + L-Glutamate (R00258, EC 2.6.1.2). Catalysed by alanine-synthesizing transaminase: SE451236_17850.
- 2-Oxosuccinamate => Oxaloacetate. 2-Oxosuccinamate + H2O <=> Oxaloacetate + Ammonia (R00348, EC 3.5.1.3). Catalysed by omega-amidase: SE451236_07570.
- L-Aspartate <=> Oxaloacetate. L-Aspartate + 2-Oxoglutarate <=> Oxaloacetate + L-Glutamate (R00355, EC 2.6.1.1). Catalysed by aspartate aminotransferase: SE451236_10825.
- L-Aspartate => Oxaloacetate. L-Aspartate + H2O + Oxygen <=> Oxaloacetate + Ammonia + Hydrogen peroxide (R00357, EC 1.4.3.16). Catalysed by L-aspartate oxidase: SE451236_19455.
- L-Aspartate => L-Asparagine. ATP + L-Aspartate + Ammonia <=> AMP + Diphosphate + L-Asparagine (R00483, EC 6.3.1.1). Catalysed by aspartate--ammonia ligase: SE451236_01500.
- L-Asparagine => L-Aspartate. L-Asparagine + H2O <=> L-Aspartate + Ammonia (R00485, EC 3.5.1.1). Catalysed by L-asparaginase: SE451236_02925, ansA (SE451236_12335), ansB (SE451236_21645); L-asparaginase / beta-aspartyl-peptidase: SE451236_10270.
- L-Aspartate => Fumarate. L-Aspartate <=> Fumarate + Ammonia (R00490, EC 4.3.1.1). Catalysed by aspartate ammonia-lyase: aspA (SE451236_04665).
- L-Aspartate <=> D-Aspartate (R00491, EC 5.1.1.13). Catalysed by aspartate racemase: SE451236_05575.
- L-Aspartate <=> L-Asparagine. ATP + L-Aspartate + L-Glutamine + H2O <=> AMP + Diphosphate + L-Asparagine + L-Glutamate (R00578, EC 6.3.5.4). Catalysed by asparagine synthase (glutamine-hydrolysing): asnB (SE451236_09425).
- L-Aspartate => N6-(1,2-Dicarboxyethyl)-AMP. GTP + IMP + L-Aspartate <=> GDP + Orthophosphate + N6-(1,2-Dicarboxyethyl)-AMP (R01135, EC 6.3.4.4). Catalysed by adenylosuccinate synthase: SE451236_04865.
- N6-(1,2-Dicarboxyethyl)-AMP => Fumarate. N6-(1,2-Dicarboxyethyl)-AMP <=> Fumarate + AMP (R01083, EC 4.3.2.2). Catalysed by adenylosuccinate lyase: SE451236_12025.
- L-Aspartate => N-Carbamoyl-L-aspartate. Carbamoyl phosphate + L-Aspartate <=> Orthophosphate + N-Carbamoyl-L-aspartate (R01397, EC 2.1.3.2). Catalysed by aspartate carbamoyltransferase catalytic subunit: SE451236_05325; aspartate carbamoyltransferase regulatory subunit: SE451236_05320.
- L-Aspartate => N-(L-Arginino)succinate. ATP + L-Citrulline + L-Aspartate <=> AMP + Diphosphate + N-(L-Arginino)succinate (R01954, EC 6.3.4.5). Catalysed by argininosuccinate synthase: SE451236_22545.
- N-(L-Arginino)succinate => Fumarate. N-(L-Arginino)succinate <=> Fumarate + L-Arginine (R01086, EC 4.3.2.1). Catalysed by argininosuccinate lyase: SE451236_00270.

Name of this pathway: Alanine, aspartate and glutamate metabolism - Salmonella enterica subsp. enterica serovar 4,[5],12:i:- 08-1736
KEGG pathway seen00250
Class: Metabolism > Amino acid metabolism
